Sulfur metabolism in Alcaligenes faecalis subsp. faecalis NCIB 8687
Subsystem of AGORA 1.03 Alcaligenes faecalis subsp. faecalis NCIB 8687, a genome-scale metabolic model of Alcaligenes faecalis subsp. faecalis NCIB 8687. It holds 10 reactions and 12 genes.

- Menaquinol 8 + Phosphoadenosine phosphosulfate -> 2 H+ + Menaquinone 8 + adenosine 3,5-bismonophosphate(4-) + Sulfite in the cytosol. Adenosine phosphosulfate reductase (Menaquinol), encoded by 1156918.4.peg.1699.
- AMP + FAD + 2 H+ + Sulfite <-> 5-adenylyl sulfate(2-) + FADH2 in the cytosol. AMP,sulfite:(FAD) oxidoreductase, no gene assigned.
- 5 H+ + 3 NADPH + Sulfite -> 3 H2O + Hydrogen sulfide + 3 NADP+ in the cytosol. sulfite reductase (NADPH2), no gene assigned.
- 2 Reduced glutathione + thiosulfate(2-) <-> Oxidized glutathione + Hydrogen sulfide + Sulfite in the cytosol. Thiosulfate thiol sulfurtransferase, encoded by g.24921.CDS.1272.
- ATP + GTP + H2O + sulfate -> 5-adenylyl sulfate(2-) + GDP + phosphate + Diphosphate in the cytosol. Sulfate adenyltransferase (EC 2.7.7.4), encoded by 1156918.4.peg.1700 or 1156918.4.peg.1701 or 1156918.4.peg.2056.
- Reduced FMN + O2 + Taurine -> Aminoacetaldehyde + FMN + H2O + H+ + Sulfite in the cytosol. FMN-dependent monooxygenase taurine, encoded by g.24921.CDS.168.
- 2-Demethylmenaquinol 8 [cytosol] + Tetrathionate [extracellular space] -> 2-Demethylmenaquinone 8 [cytosol] + 2 H+ [cytosol] + 2 thiosulfate(2-) [extracellular space]. Tetrathionate reductase (2-demethylmenaquinone), encoded by 1156918.4.peg.543 and 1156918.4.peg.544 and 1156918.4.peg.545.
- Menaquinol 8 [cytosol] + Tetrathionate [extracellular space] -> 2 H+ [cytosol] + Menaquinone 8 [cytosol] + 2 thiosulfate(2-) [extracellular space]. Tetrathionate reductase (Menaquinol), encoded by 1156918.4.peg.543 and 1156918.4.peg.544 and 1156918.4.peg.545.
- H2O + Phosphoadenosine phosphosulfate + Reduced thioredoxin -> AMP + 2 H+ + phosphate + Sulfite + Oxidized thioredoxin in the cytosol. AMP,sulfite:thioredoxin-disulfide oxidoreductase(adenosine-5-phosphosulfate-forming), encoded by (g.24921.CDS.1090) and (g.24921.CDS.1090).
- H+ + NADPH + Oxidized thioredoxin <-> NADP+ + Reduced thioredoxin in the cytosol. Thioredoxin reductase (EC 1.8.1.9), encoded by g.24921.CDS.1785 or g.24921.CDS.1222.